UDP-N-acetylmuramoyl-pentapeptide biosynthesis III (meso-diaminopimelate containing) in Fusobacterium mortiferum ATCC 9817
Subsystem of Generated by homology with MetaCyc database (JunGeng/Microbiota-D3), a genome-scale metabolic model of Fusobacterium mortiferum ATCC 9817. It holds 4 reactions and 4 genes.

1. D-alanine-D-alanine ligase;D-alaninemdashD-alanine ligase;D-alanine--D-alanine ligase;D-alanine:D-alanine ligase (DALADALALIG-RXN), EC 6.3.2.4
   ATP + 2 D-alanine -> ADP + D-alanyl-D-alanine + H+ + phosphate  (system)
   Genes: C4N19_RS02365 [WP_005885795.1]

2. UDP-N-acetylglucosamine 1-carboxyvinyltransferase;UDP-N-acetylglucosamine enolpyruvyl transferase (UDPNACETYLGLUCOSAMENOLPYRTRANS-RXN), EC 2.5.1.7
   phosphoenolpyruvate + UDP-N-acetyl-alpha-D-glucosamine -> phosphate + UDP-N-acetyl-alpha-D-glucosamine-enolpyruvate  (system)
   Genes: murA [WP_005886163.1]

3. UDP-N-acetylenolpyruvylglucosamine reductase;UDP-N-acetylenolpyruvoylglucosamine reductase (UDPNACETYLMURAMATEDEHYDROG-RXN), EC 1.3.1.98
   NADPH + H+ + UDP-N-acetyl-alpha-D-glucosamine-enolpyruvate -> NADP+ + UDP-N-acetyl-alpha-D-muramate  (system)
   Genes: murB [WP_005885793.1]

4. UDP-N-acetylmuramatemdashL-alanine ligase;UDP-N-acetylmuramate--L-alanine ligase;UDP-N-acetylmuramoyl--L-alanine ligase (UDP-NACMUR-ALA-LIG-RXN), EC 6.3.2.8
   ATP + L-alanine + UDP-N-acetyl-alpha-D-muramate -> ADP + UDP-N-acetyl-alpha-D-muramoyl-L-alanine + H+ + phosphate  (system)
   Genes: murC [WP_005885791.1]